352_or_mb1_mdr_rdr_dp_mb2_lib_bz_fix (JorgeAEP/JorgeEspejel_MasterThesis): Pentose and glucuronate interconversions
Organism: an organism or community that the file does not name
3 reactions and 2 genes.
The model file names no subsystems; reactions are grouped by the subsystem or pathway that their identifiers have in BiGG, VMH, KEGG or MetaCyc, so a group may be only a fragment of its pathway.

1. D-arabinitol transport in via proton symporter
   D-Arabitol [extracellular space] + H+ [extracellular space] => D-Arabitol [cytosol] + H+ [cytosol]

2. D-arabitol dehydrogenase, EC 1.1.1.11
   D-Arabitol + NAD+ <=> H+ + NADH + D-Xylulose  (cytosol)
   Genes: HDIOOA_02045

3. Arabinose reductase, EC 1.1.1.2, 1.1.1.21
   L-Arabinose + H+ + NADPH => L Arabinitol + NADP+  (cytosol)
   Genes: HDIOOA_03756